One subsystem of Model Exported from COBRA Toolbox (emilpaulitz/PCM), a genome-scale metabolic model of Arabidopsis thaliana: 15 reactions and 9 genes.

- Adenosine 5-triphosphate + 5-phosphoribosyl-N-formyl glycineamidine -> Adenosine 5-diphosphate + Orthophosphate + H+, proton + 5-Aminoimidazole ribonucleotide in the chloroplast. 2-Formamido-5-phospo-ribosyl acetamide cyclo-ligase (EC 6.3.3.1), encoded by LOC112282423 or LOC112284050.
- H+, proton + 4-Amino-5-hydroxymethyl-2-methylpyrimidine diphosphate + 4-Methyl-5-(2-phosphooxyethyl)thiazole -> Diphosphate, Pyrophosphate + Thiamin monophosphate in the chloroplast. 2-methyl-4-amino-5-hydroxymethylpyrimidine-diphosphate:4-methyl-5-(2-phosphoethyl)-thiazole 2-methyl-4-aminopyridine-5-methenyltransferase (EC 2.5.1.3), encoded by TH1. Imported from aragem model, gpr from Uniprot
- 4-Amino-5-hydroxymethyl-2-methylpyrimidine diphosphate + 2-(2-Carboxy-4-methylthiazol-5-yl)ethyl phosphate <-> CO2, carbon dioxide + Diphosphate, Pyrophosphate + H+, proton + Thiamin monophosphate in the chloroplast. 2-methyl-4-amino-5-hydroxymethylpyrimidine-diphosphate:2-(2-carboxy-4-methylthiazol-5-yl)ethyl phosphate 2-methyl-4-aminopyrimidine-5-methenyltransferase (EC 2.5.1.3), encoded by TH1.
- Adenosine 5-triphosphate + H+, proton + 4-Amino-5-hydroxymethyl-2-methylpyrimidine -> Adenosine 5-diphosphate + 4-Amino-2-methyl-5-(phosphooxymethyl)pyrimidine in the chloroplast. ATP:4-amino-5-hydroxymethyl-2-methylpyrimidine 5-phosphotransferase (EC 2.7.1.49), encoded by TH1. Imported from aragem model, gpr from Uniprot
- Adenosine 5-triphosphate + 4-Amino-2-methyl-5-(phosphooxymethyl)pyrimidine -> Adenosine 5-diphosphate + 2 H+, proton + 4-Amino-5-hydroxymethyl-2-methylpyrimidine diphosphate in the chloroplast. ATP:4-amino-2-methyl-5-phosphomethylpyrimidine phosphotransferase (EC 2.7.4.7), encoded by A0A0B2SKQ5. Imported from aragem model, gpr from Uniprot
- S-Adenosylmethionine + 5-Aminoimidazole ribonucleotide <-> Formate + L-Methionine + H+, proton + 5'-Deoxyadenosine + 4-Amino-2-methyl-5-(phosphooxymethyl)pyrimidine + CO in the chloroplast. 5-amino-1-(5-phospho-D-ribosyl)imidazole formate-lyase (decarboxylating, 4-amino-2-methyl-5-phosphomethylpyrimidine-forming) (EC 4.1.99.17), encoded by THIC.
- NAD+ + Glycine + H+, proton + [Protein]-L-cysteine -> 3 H2O, water + ADP-5-ethyl-4-methylthiazole-2-carboxylate + Nicotinamide + [Protein]-dehydroalanine in the chloroplast. NAD+:glycine ADP-D-ribosyltransferase (dehydroalanine-producing) (EC 2.4.2.60), encoded by THI1.
- H2O, water + Thiamin monophosphate -> Orthophosphate + Thiamine in the chloroplast. thiamin monophosphate phosphohydrolase (EC 3.1.3.1, 3.1.3.100, 3.1.3.2), no gene assigned. Imported from aragem model, gpr from Uniprot
- Adenosine 5-triphosphate + Thiamine -> Adenosine 5-monophosphate + ThPP, Thiamine pyrophosphate + H+, proton in the chloroplast. ATP:thiamine diphosphotransferase (EC 2.7.6.2), encoded by GRMZM2G031461_T01.CDS. Evidence and GPR from Uniprot or BRENDA
- H2O, water + ADP-5-ethyl-4-methylthiazole-2-carboxylate <-> Adenosine 5-monophosphate + 2 H+, proton + 2-(2-Carboxy-4-methylthiazol-5-yl)ethyl phosphate in the chloroplast. R10711, encoded by THI1.
- H+, proton + Hydrosulfide + [Protein]-dehydroalanine -> [Protein]-L-cysteine in the chloroplast. unknown reaction; added to make thiamine phostphate biosynthesis possible, no gene assigned.
- H2O, water + ThPP, Thiamine pyrophosphate <-> Orthophosphate + H+, proton + Thiamin monophosphate in the chloroplast. thiamin diphosphate phosphohydrolase (EC 3.6.1.15), encoded by unknown gene. Enzyme unknown. Rxn required for thiamine metabolism
- Adenosine 5-triphosphate + Thiamin monophosphate -> Adenosine 5-diphosphate + ThPP, Thiamine pyrophosphate in the chloroplast. ATP:thiamin-phosphate phosphotransferase (EC 2.7.4.16), encoded by unknown gene. Evidence and GPR from Uniprot or BRENDA
- H2O, water + Thiamine -> H+, proton + 4-Amino-5-hydroxymethyl-2-methylpyrimidine + 5-(2-Hydroxyethyl)-4-methylthiazole in the chloroplast. thiamin hydrolase (EC 3.5.99.2), encoded by unknown gene. Evidence and GPR from Uniprot or BRENDA
- Adenosine 5-triphosphate + 5-(2-Hydroxyethyl)-4-methylthiazole -> Adenosine 5-diphosphate + H+, proton + 4-Methyl-5-(2-phosphooxyethyl)thiazole in the chloroplast. ATP:4-methyl-5-(2-hydroxyethyl)thiazole 2-phosphotransferase (EC 2.7.1.50), encoded by GRMZM2G018375_T01.CDS or GRMZM2G018375_T02.CDS. Evidence and GPR from Uniprot or BRENDA

Genes: LOC112282423, LOC112284050, TH1, A0A0B2SKQ5, THIC, THI1, GRMZM2G031461_T01.CDS, GRMZM2G018375_T01.CDS, GRMZM2G018375_T02.CDS

Subsystem: Thiamine metabolism